ModelinRefCondition_trp_L_c (bgoli/cbmpy-dev), a genome-scale metabolic model of an organism or community that the file does not name: subsystems with one or two reactions
The model file names no subsystems; reactions are grouped by the subsystem or pathway that their identifiers have in BiGG, VMH, KEGG or MetaCyc, so a group may be only a fragment of its pathway.

Nucleotide Metabolism
- ATP + Ammonium + UTP => ADP + 2 H+ + Phosphate + CTP in the cytosol. CTP synthase (NH3) (EC 6.3.4.2), no gene assigned.

Peptidoglycan biosynthesis
- Undecaprenyl-diphospho-N-acetylmuramoyl-(N-acetylglucosamine)-L-ala-D-glu-meso-2,6-diaminopimeloyl-D-ala-D-ala => H+ + Peptidoglycan subunit of Synechocystis sp. PCC8603 + Undecaprenyl diphosphate in the cytosol. Peptidoglycan subunit synthesis Synechocystis sp. PCC6803, no gene assigned.
- Peptidoglycan subunit of Synechocystis sp. PCC8603 [cytosol] => Peptidoglycan subunit of Synechocystis sp. PCC8603 [periplasm]. Flypase, no gene assigned.

Vitamin B6 metabolism
- O2 + Pyridoxine <=> Hydrogen peroxide + Pyridoxal in the cytosol. pyridoxine oxidase (EC 1.1.3.12, 1.4.3.5), no gene assigned.
- O2 + Pyridoxine 5'-phosphate <=> Hydrogen peroxide + Pyridoxal 5'-phosphate in the cytosol. pyridoxine 5'-phosphate oxidase, no gene assigned.

Butanoate metabolism
- H2O + NADP+ + Succinic semialdehyde <=> 2 H+ + NADPH + Succinate in the cytosol. succinate-semialdehyde dehydrogenase (NADP) reversible, no gene assigned.
- CO2 + H2O <=> H+ + Bicarbonate in the cytosol. HCO3 equilibration reaction (EC 4.2.1.1), no gene assigned.

Glyoxylate Metabolism
- ATP + (R)-Glycerate => ADP + H+ + 3-Phospho-D-glycerate in the cytosol. glycerate kinase (EC 2.7.1.31), no gene assigned.
- H+ + 2 Glyoxylate => CO2 + 2-Hydroxy-3-oxopropanoate in the cytosol. glyoxalate carboligase (EC 4.1.1.47), no gene assigned.

Cofactor biosynthesis: Vitamin B12
- H2O + S-Adenosyl-L-methionine + Precorrin 5 => H+ + Acetate + S-Adenosyl-L-homocysteine + Precorrin 6A in the cytosol. Precorrin 5 <=> Precorrin 6X (EC 2.1.1.152), no gene assigned.
- H+ + Precorrin 8 => Hydrogenobyrinate in the cytosol. precorrin-8X methylmutase (EC 5.4.99.61), no gene assigned.

Tetrahydrobiopterin
- 2-Amino-4-hydroxy-6-(erythro-1,2,3-trihydroxypropyl)dihydropteridine triphosphate => Inorganic triphosphate + 6-Pyruvoyl-5,6,7,8-tetrahydropterin in the cytosol. 6-pyruvoyltetrahydropterin synthase (EC 4.2.3.12), no gene assigned.

ROS Detoxification
- 2 Hydrogen peroxide => O2 + 2 H2O in the cytosol. catalase (EC 1.11.1.21, 1.11.1.6), no gene assigned.

Heme Degradation
- 5 H+ + 3 O2 + 3 NADPH + Protoheme => 3 H2O + 3 NADP+ + Biliverdin + Fe2+ + Carbon monoxide in the cytosol. Heme oxygenase 1 (EC 1.14.99.3), no gene assigned.
- H+ + NADPH + Biliverdin => NADP+ + Bilirubin in the cytosol. Nad(p)h biliverdin reductase (EC 1.3.1.24), no gene assigned.

PHB byosynthesis
- H+ + NADPH + Acetoacetyl-CoA => NADP+ + (R)-3-Hydroxybutyryl-CoA in the cytosol. acetoacetyl CoA reductase (EC 1.1.1.36), no gene assigned.
- (R)-3-Hydroxybutyryl-CoA + Growing PHB granule => CoA + PHB granule in the cytosol. PHB synthetasa, no gene assigned.

Respiration
- ATP + Diphosphate <=> ADP + Inorganic triphosphate in the cytosol. polyphosphate kinase, no gene assigned.

Carbon fixation
- O2 + D-Ribulose 1,5-bisphosphate => 2 H+ + 3-Phospho-D-glycerate + 2-Phosphoglycolate in the cytosol. Ribulose-bisphosphate carboxylase (EC 1.13.11, 4.1.1.39), no gene assigned.

TCA cycle
- NAD+ + Dihydrolipoamide <=> H+ + NADH + Lipoamide in the cytosol. Pyruvate dehydrogenase (dihydrolipoamide dehydrogenase) reversible (EC 1.8.1, 1.8.1.4), no gene assigned.

Amino Acid Metabolism
- NAD+ + H2O + L-Glutamate 5-semialdehyde => 2 H+ + NADH + L-Glutamate in the cytosol. puta3 (EC 1.2.1.88, 1.5.1.12), no gene assigned.

Sulfur Cysteine and methionine metabolism
- 8 H+ + 6 Reduced ferredoxin + Sulfite => 3 H2O + 6 Oxidized ferredoxin + Hydrogen sulfide in the cytosol. ferredoxin-sulfite reductase (EC 1.8.7.1), no gene assigned.

Nucleotides
- ATP + dIDP <=> ADP + dITP in the cytosol. nucleoside-diphosphate kinase (ATP_dIDP) (EC 2.7.4.6), no gene assigned.
- ATP + H+ + Sulfate => Diphosphate + Adenosine 5'-phosphosulfate in the cytosol. sulfate adenylyltransferase (EC 2.7.7.4), no gene assigned.

cyanophycin metabolism
- 2 H2O + Cyanophycin (multi-Larginyl-poli [L--aspartic acid]) polimer (n+2) => L-Aspartate + L-Arginine + Cyanophycin (multi-Larginyl-poli [L--aspartic acid]) polimer (n) in the cytosol. Cyanophycinase, no gene assigned.
- 2 ATP + L-Aspartate + L-Arginine + Cyanophycin (multi-Larginyl-poli [L--aspartic acid]) polimer (n) => 2 ADP + 2 H+ + 2 Phosphate + Cyanophycin (multi-Larginyl-poli [L--aspartic acid]) polimer (n+2) in the cytosol. Cyanophycin sinthetase, no gene assigned.

Central Metabolism
- FAD [cytosol] + Glycerol 3-phosphate [cytosol] => Dihydroxyacetone phosphate [cytosol] + FADH2 [extracellular space]. glycerol-3-phosphate dehydrogenase (FAD) (EC 1.1.5.3, 1.1.99.5), no gene assigned.
- CO2 + H2O + D-Ribulose 1,5-bisphosphate => 2 H+ + 2 3-Phospho-D-glycerate in the cytosol. ribulose-bisphosphate carboxylase (EC 4.1.1.39), no gene assigned.

Steroid biosynthesis
- Squalene => Diploptene in the cytosol. squalene mutase (cyclizing) (EC 5.4.99.17), no gene assigned.
- H2O + Squalene => Diplopterol in the cytosol. squalene mutase (cyclizing) (EC 4.2.1.129), no gene assigned.

Purine metabolism
- ATP + IDP <=> ADP + ITP in the cytosol. nucleoside-diphosphate kinase (ATP_IDP) (EC 2.7.4.6), no gene assigned.
- Diphosphate + 5-Amino-1-(5-Phospho-D-ribosyl)imidazole-4-carboxamide <=> 5-Phospho-alpha-D-ribose 1-diphosphate + C04051 in the cytosol. adenine phosphoribosyltransferase (EC 2.4.2.7), no gene assigned.

Sterol Metabolism
- H+ + NADPH + 2 Farnesyl diphosphate => NADP+ + 2 Diphosphate + Squalene in the cytosol. Squalene synthase (EC 2.5.1.21), no gene assigned.

beta-Alanine metabolism
- NAD+ + H2O + beta-Aminopropion aldehyde => 2 H+ + NADH + beta-Alanine in the cytosol. beta-Aminopropion aldehyde_NAD+ oxidoreductase, no gene assigned.

Pyridoxine Metabolism
- 0.5 O2 + 2 H2O + Ammonium + Pyridoxal <=> 2 Hydrogen peroxide + Pyridoxamine in the cytosol. pyridoxal oxidase (EC 1.4.3.5), no gene assigned.

NAD Metabolism
- H+ + 5-Phospho-alpha-D-ribose 1-diphosphate + Nicotinamide => Diphosphate + NMN in the cytosol. NMN synthetase (EC 2.4.2.12), no gene assigned.
- ATP + H2O + L-Glutamine + Deamino-NAD+ => H+ + NAD+ + Diphosphate + L-Glutamate + AMP in the cytosol. NAD synthase (glutamine-hydrolysing) (EC 6.3.5.1), no gene assigned.

Pyrimidine metabolism
- H+ + Phosphoenolpyruvate + IDP => Pyruvate + ITP in the cytosol. pyruvate kinase(5) (EC 2.7.1.40), no gene assigned.
- H+ + H2O + CTP => Ammonium + UTP in the cytosol. dCTP deaminase (EC 3.5.4.13), no gene assigned.

Hydrogen production
- H+ + NADPH <=> NADP+ + H2 in the cytosol. Bidirectional [NiFe] Hydrogenase (EC 1.12.1.3, 1.12.1.5), no gene assigned.

Gluconeogenesis
- H+ + Pyruvate + Lipoamide => CO2 + S-Acetyldihydrolipoamide in the cytosol. pyruvate dehydrogenase (lipoamide) (EC 1.2.4.1), no gene assigned.
- CoA + S-Acetyldihydrolipoamide <=> Acetyl-CoA + Dihydrolipoamide in the cytosol. pyruvate dehydrogenase (dihydrolipoamide) reversible (EC 2.3.1.12, 2.3.1.168), no gene assigned.

Glycine, serine, alanine, and threonine metabolism
- ATP + L-Aspartate => ADP + 4-Phospho-L-aspartate in the cytosol. aspartate kinase, irreversible, no gene assigned.
- NAD+ + L-Homoserine <=> H+ + NADH + L-Aspartate 4-semialdehyde in the cytosol. homoserine dehydrogenase (NADH), no gene assigned.

Polyprenyl Metabolism
- Farnesyl diphosphate + 7 Isopentenyl diphosphate => 7 Diphosphate + all trans Decaprenyl diphosphate in the cytosol. decaprenyl synthase (EC 2.5.1.91), no gene assigned.
- Isopentenyl diphosphate + all trans Decaprenyl diphosphate => Diphosphate + Undecaprenyl diphosphate in the cytosol. undecaprenyl-diphosphate synthase, no gene assigned.

Phenylalanine metabolism
- O2 + Phenylpyruvate => CO2 + 2-Hydroxyphenylacetate in the cytosol. Phenylpyruvate_oxygen oxidoreductase (hydroxylating,decarboxylating) (EC 1.13.11.27), no gene assigned.

Transport, Outer Membrane
- Bicarbonate [extracellular space] <=> Bicarbonate [periplasm]. Bicarbonate transport via diffusion (extracellular to periplasm), no gene assigned.

Glycogen and sucrose metabolism
- D-Fructose 6-phosphate + UDPglucose => H+ + UDP + Sucrose 6-phosphate in the cytosol. sucrose phosphate synthase (EC 2.4.1.14), no gene assigned.
- H2O + Sucrose 6-phosphate => Phosphate + Sucrose in the cytosol. sucrose-phosphate phosphatase (EC 3.1.3.24), no gene assigned.

Tyrosine metabolism
- H+ + 3,4-Dihydroxymandelaldehyde + NADH <=> 3,4-Dihydroxyphenylethyleneglycol + NAD+ in the cytosol. 3,4-Dihydroxyphenylethyleneglycol_NAD+ oxidoreductase (EC 1.1.1.1), no gene assigned.
- 3-(4-Hydroxyphenyl)pyruvate + O2 => CO2 + Homogentisate in the cytosol. 4-Hydroxyphenylpyruvate_oxygen oxidoreductase (EC 1.13.11.27), no gene assigned.

Cholesterol metabolism
- Farnesyl diphosphate + Isopentenyl diphosphate => Diphosphate + Geranylgeranyl diphosphate in the cytosol. farnesyltranstransferase (EC 2.5.1.29), no gene assigned.

Thiamin Biosynthesis
- Oxidized ferredoxin + L-Cysteine + L-Tyrosine + 1-deoxy-D-xylulose => H+ + CO2 + H2O + Pyruvate + Ammonium + Reduced ferredoxin + 4-Hydroxy-benzyl alcohol + 4-Methyl-5-(2-hydroxyethyl)-thiazole in the cytosol. thiazole synthesis from xylulose, no gene assigned.

Thiamine metabolism
- 2 H+ + 5-amino-1-(5-phospho-D-ribosyl)imidazole => Phosphate + 4-Amino-5-hydroxymethyl-2-methylpyrimidine + Glycolaldehyde in the cytosol. 4-amino-5-hydroxymethyl-2-methylpyrimidine synthetase, no gene assigned.

CoA Biosynthesis
- ATP + L-Cysteine + D-4'-Phosphopantothenate => H+ + Diphosphate + AMP + N-((R)-4-Phosphopantothenoyl)-L-cysteine in the cytosol. 4'-Phosphopantothenate:L-cysteine ligase (EC 6.3.2, 6.3.2.5), no gene assigned.

Transport, extracellular
- Carbon monoxide [extracellular space] <=> Carbon monoxide [periplasm]. co transport via diffusion (extracellular to periplasm), no gene assigned.

Urea cycle/amino group metabolism
- H2O + L-Arginine => Urea + Ornithine in the cytosol. arginase (EC 3.5.3.1), no gene assigned.

Calvin cycle/Pentose phosphate pathway
- ATP + D-Ribulose 5-phosphate => ADP + H+ + D-Ribulose 1,5-bisphosphate in the cytosol. phosphoribulokinase (EC 2.7.1.19), no gene assigned.

Folate biosynthesis
- Dihydroneopterin => Glycolaldehyde + 2-Amino-4-hydroxy-6-hydroxymethyl-7,8-dihydropteridine in the cytosol. dihydroneopterin aldolase, no gene assigned.
- 4-Aminobenzoate + 2-Amino-4-hydroxy-6-hydroxymethyl-7,8-dihydropteridine => H2O + Dihydropteroate in the cytosol. Dihydropteroate synthase, no gene assigned.

Biomass and maintenance functions
- ATP + H2O => ADP + Phosphate + H+ in the cytosol. Nucleoside-triphosphatase (ATP) (EC 3.6.1.15, 3.6.1.3, 3.6.1.5), no gene assigned.

Galactose metabolism
- H+ + UTP + D-Glucose 1-phosphate <=> Diphosphate + UDPglucose in the cytosol. UTP-glucose-1-phosphate uridylyltransferase, no gene assigned.
- ATP + D-Galactose => ADP + H+ + alpha-D-Galactose 1-phosphate in the cytosol. galactokinase, no gene assigned.

IMP Biosynthesis
- CO2 + 5-amino-1-(5-phospho-D-ribosyl)imidazole <=> H+ + 5-amino-1-(5-phospho-D-ribosyl)imidazole-4-carboxylate in the cytosol. phosphoribosylaminoimidazole carboxylase (EC 4.1.1.21), no gene assigned.

Transport, ABC system
- ATP [cytosol] + H2O [cytosol] + Urea [periplasm] => ADP [cytosol] + H+ [cytosol] + Phosphate [cytosol] + Urea [cytosol]. Urea transport via ABC system (periplasm), no gene assigned.

Vitamin B12 metabolism
- H+ + L-Threonine O-3-phosphate => CO2 + D-1-Aminopropan-2-ol O-phosphate in the cytosol. threonine-phosphate decarboxylase, no gene assigned.

COA SYNTHESIS
- ATP + H+ + Pantetheine 4'-phosphate <=> Diphosphate + Dephospho-CoA in the cytosol. pantetheine-phosphate adenylyltransferase, no gene assigned.

Tryptophan metabolism
- NAD+ + H2O + Indole-3-acetaldehyde => 2 H+ + NADH + Indole-3-acetate in the cytosol. aldehyde dehydrogenase (indole-3-acetaldehyde, NAD) (EC 1.2.1.3), no gene assigned.

Peptidoglycan Metabolism
- ATP + D-Alanyl-D-alanine + Reduced ferredoxin + UDP-N-acetylmuramoyl-L-alanyl-gamma-D-glutamyl-L-lysine => ADP + Phosphate + Oxidized ferredoxin + UDP-N-acetylmuramoyl-L-alanyl-gamma-D-glutamyl-L-lysyl-D-alanyl-D-alanine in the cytosol. UDP-N-acetylmuramoyl-L-alanyl-D-glutamyl-L-lysyl-D-alanyl-D-alanine synthetase (gamma-glutamate) (EC 6.3.2.10), no gene assigned.

Glutathione metabolism
- Hydrogen peroxide + 2 Reduced glutathione <=> 2 H2O + Oxidized glutathione in the cytosol. glutathione peridoxase, no gene assigned.
- H2O + Reduced glutathione => L-Glutamate + Cys-Gly in the cytosol. glutathione hydralase (periplasmic) (EC 3.4.19, 3.4.19.13), no gene assigned.

Glycine and Serine Metabolism
- NAD+ + 3-Phospho-D-glycerate => H+ + NADH + 3-Phosphohydroxypyruvate in the cytosol. phosphoglycerate dehydrogenase reversible (EC 1.1.1.95), no gene assigned.
- 5,6,7,8-Tetrahydrofolate + L-Serine <=> H2O + Glycine + 5,10-Methylenetetrahydrofolate in the cytosol. glycine hydroxymethyltransferase, reversible (EC 2.1.2.1), no gene assigned.

Cofactor and Prosthetic Group Biosynthesis, Porphyrin and Chlorophyll Metabolism
- ATP + H2O + Co2+ + Hydrogenobyrinate a,c diamide => ADP + 2 H+ + Phosphate + Cob(II)yrinate a,c diamide in the cytosol. cobaltochelatase (EC 6.6.1.2), no gene assigned.

Heme synthesis
- L-Glutamate 1-semialdehyde => 5-Amino-4-oxopentanoate in the cytosol. glutamate-1-semialdehyde aminotransferase, no gene assigned.

Inositol phosphate metabolism
- D-Glucose 6-phosphate => 1D-myo-Inositol 1-phosphate in the cytosol. myo-Inositol-1-phosphate synthase (EC 5.5.1.4), no gene assigned.

Terpenoid Biosynthesis
- 3 H+ + 3 NADPH + Geranylgeranyl diphosphate => 3 NADP+ + Phytyl diphosphate in the cytosol. geranylgeranyl diphosphate reductase (EC 1.3.1.83), no gene assigned.

Phenylalanine, tyrosine and tryptophan biosynthesis
- chorismate + Ammonium => H+ + Pyruvate + H2O + Anthranilate in the cytosol. Anthranilate synthase 2 (EC 4.1.3.27), no gene assigned.

Glycerolipid metabolism
- NAD+ + H2O + D-Glyceraldehyde <=> 2 H+ + NADH + (R)-Glycerate in the cytosol. D-Glyceraldehyde dehydrogenase (EC 1.2.1.3), no gene assigned.

Phylloquinone biosynthesis
- S-Adenosyl-L-methionine + Demethylphylloquinone => H+ + S-Adenosyl-L-homocysteine + Phylloquinone in the cytosol. demethylphylloquinone methyltransferase (EC 2.1.1.163), no gene assigned.

Glycine, serine and threonine metabolism
- L-Serine => Pyruvate + Ammonium in the cytosol. L-serine ammonia-lyase (EC 4.3.1.15, 4.3.1.17, 4.3.1.19), no gene assigned.

Methionine and cysteine metabolism
- Acetyl-CoA + L-Serine => CoA + O-Acetyl-L-serine in the cytosol. serine O-acetyltransferase, irreversible, no gene assigned.

Purine synthesis
- ATP + Glycine + 5-Phospho-beta-D-ribosylamine => ADP + H+ + Phosphate + N1-(5-Phospho-D-ribosyl)glycinamide in the cytosol. phosphoribosylglycinamide synthetase, no gene assigned.
- ATP + L-Aspartate + 5-amino-1-(5-phospho-D-ribosyl)imidazole-4-carboxylate <=> ADP + H+ + Phosphate + (S)-2-[5-Amino-1-(5-phospho-D-ribosyl)imidazole-4-carboxamido]succinate in the cytosol. phosphoribosylaminoimidazolesuccinocarboxamide synthase, no gene assigned.

UREA CYCLE
- 2 H+ + H2O + Urea => CO2 + 2 Ammonium in the cytosol. urease (EC 3.5.1.5), no gene assigned.

Photorespiration/Glyoxylate Degredation
- H+ + Oxalate => CO2 + Formate in the cytosol. oxalate decarboxylase (EC 4.1.1.2), no gene assigned.

Transport: Thylakoid Membrane
- O2 [thylakoid lumen] <=> O2 [cytosol]. O2 transport (diffusion), lumen, no gene assigned.
- H2O [thylakoid lumen] <=> H2O [cytosol]. H2O transport via diffusion (tilacoid), no gene assigned.

Aminosugar metabolism
- H2O + UDP-N-acetyl-D-glucosamine <=> H+ + UDP + N-Acetyl-D-mannosamine in the cytosol. UDP-N-acetyl-D-glucosamine 2-epimerase (Hydrolysis) (EC 3.2.1.183, 5.1.3.14, 5.1.3.7), no gene assigned.

Carbohydrate Metabolism
- (S)-2-Acetolactate + H+ <=> CO2 + R-Acetoin in the cytosol. Acetolactate decarboxylase (EC 4.1.1.5), no gene assigned.